A KEGG organism pathway
Organism: Streptomyces kanamyceticus (Prokaryotes > Bacteria > Actinomycetota > Streptomyces) (part 4 of 10)
Derived from the reference map by orthology, which does not show that the pathway is active here.

Reaction sequence 54 (genes listed for only part of it):
2. L-Glutamyl-tRNA(Glu) <=> (S)-4-Amino-5-oxopentanoate. Reaction R04109 (CP970_18730), as in step 1 of reaction sequence 14.
3. (S)-4-Amino-5-oxopentanoate <=> 5-Aminolevulinate. Reaction R02272 (hemL, CP970_18595, CP970_42190), as in step 2 of reaction sequence 14.
4. 5-Aminolevulinate <=> Porphobilinogen. Reaction R00036 (hemB), as in step 3 of reaction sequence 14.
5. Porphobilinogen <=> Hydroxymethylbilane. Reaction R00084 (hemC, CP970_18725), as in step 4 of reaction sequence 14.
6. Hydroxymethylbilane <=> Uroporphyrinogen III. Reaction R03165 (CP970_26935, CP970_18720), as in step 5 of reaction sequence 14.
7. Uroporphyrinogen III <=> Coproporphyrinogen III. Reaction R03197 (hemE), as in step 6 of reaction sequence 14.
8. Coproporphyrinogen III <=> Protoporphyrinogen IX. Reaction R03220 or R06895. No gene is listed for this step.
9. Protoporphyrinogen IX <=> Protoporphyrin. Protoporphyrinogen IX + 3 Oxygen <=> Protoporphyrin + 3 Hydrogen peroxide (R03222, EC 1.3.3.4). Catalysed by protoporphyrinogen/coproporphyrinogen III oxidase: hemG. Alternatively: Protoporphyrinogen IX + 3 Quinone <=> Protoporphyrin + 3 Hydroquinone (R09489, EC 1.3.5.3). Catalysed by menaquinone-dependent protoporphyrinogen oxidase: CP970_03620.
10. Protoporphyrin <=> Heme. Protoporphyrin + Fe2+ <=> Heme + 2 H+ (R00310, EC 4.98.1.1). Catalysed by protoporphyrin/coproporphyrin ferrochelatase: CP970_10975.

Reaction sequence 55 (genes listed for only part of it):
1. L-Aspartate <=> 4-Phospho-L-aspartate. Reaction R00480 (CP970_20200), as in step 1 of reaction sequence 9.
2. 4-Phospho-L-aspartate <=> L-Aspartate 4-semialdehyde. Reaction R02291 (CP970_20195, CP970_28700), as in step 2 of reaction sequence 9.
3. L-Aspartate 4-semialdehyde <=> L-Homoserine. Reaction R01773 (CP970_13740), as in step 3 of reaction sequence 21. Alternatively: Reaction R01775 (CP970_13740), as in step 3 of reaction sequence 21.
4. L-Homoserine <=> O-Succinyl-L-homoserine. Reaction R01777. No gene is listed for this step.
5. O-Succinyl-L-homoserine <=> L-Cystathionine. O-Succinyl-L-homoserine + L-Cysteine <=> L-Cystathionine + Succinate (R03260, EC 2.5.1.48). Catalysed by cystathionine gamma-synthase: CP970_15820.
6. From the product of step 3: L-Homoserine <=> O-Phospho-L-homoserine. Reaction R01771 (CP970_13730), as in step 4 of reaction sequence 21.
7. O-Phospho-L-homoserine <=> L-Cystathionine. Reaction R13363. No gene is listed for this step.
8. L-Cystathionine <=> L-Homocysteine. L-Cystathionine + H2O <=> L-Homocysteine + Ammonia + Pyruvate (R01286, EC 4.4.1.13). Catalysed by cysteine-S-conjugate beta-lyase: CP970_42650.
9. L-Homocysteine <=> L-Methionine. 5-Methyltetrahydrofolate + L-Homocysteine <=> Tetrahydrofolate + L-Methionine (R00946, EC 2.1.1.13). Catalysed by 5-methyltetrahydrofolate--homocysteine methyltransferase: metH (CP970_35395). Alternatively: 5-Methyltetrahydropteroyltri-L-glutamate + L-Homocysteine <=> Tetrahydropteroyltri-L-glutamate + L-Methionine (R04405, EC 2.1.1.14). Catalysed by 5-methyltetrahydropteroyltriglutamate--homocysteine methyltransferase: CP970_01530.

Reaction sequence 56 (genes listed for only part of it):
1. L-Lysine <=> 5-Aminopentanamide. L-Lysine + Oxygen <=> 5-Aminopentanamide + CO2 + H2O (R00449, EC 1.13.12.2). Catalysed by lysine 2-monooxygenase: CP970_36610.
2. 5-Aminopentanamide <=> 5-Aminopentanoate. 5-Aminopentanamide + H2O <=> 5-Aminopentanoate + Ammonia (R02273, EC 3.5.1.30). Catalysed by 5-aminopentanamidase: CP970_36605.
3. 5-Aminopentanoate <=> 5-Oxopentanoate. 5-Aminopentanoate + 2-Oxoglutarate <=> 5-Oxopentanoate + L-Glutamate (R02274, EC 2.6.1.48). Catalysed by 4-aminobutyrate aminotransferase / (S)-3-amino-2-methylpropionate transaminase / 5-aminovalerate transaminase: gabT.
4. 5-Oxopentanoate <=> Glutarate. 5-Oxopentanoate + NAD+ + H2O <=> Glutarate + NADH + H+ (R02401, EC 1.2.1.20). Catalysed by succinate-semialdehyde dehydrogenase / glutarate-semialdehyde dehydrogenase: CP970_03495, CP970_16965.
5. Glutarate + 2-Oxoglutarate <=> (S)-2-Hydroxyglutarate + Succinate. Reaction R12216. No gene is listed for this step.
6. (S)-2-Hydroxyglutarate <=> 2-Oxoglutarate. (S)-2-Hydroxyglutarate + Quinone <=> 2-Oxoglutarate + Hydroquinone (R12217, EC 1.1.5.13). Catalysed by (S)-2-hydroxyglutarate dehydrogenase: CP970_22940.
7. From the product of step 4: Glutarate <=> Glutaryl-CoA. Reaction R13035. No gene is listed for this step.
8. Glutaryl-CoA <=> Crotonoyl-CoA. Glutaryl-CoA + Electron-transferring flavoprotein <=> Crotonoyl-CoA + Reduced electron-transferring flavoprotein + CO2 (R02488, EC 1.3.8.6). Catalysed by glutaryl-CoA dehydrogenase: CP970_34485.
9. Crotonoyl-CoA <=> (S)-3-Hydroxybutanoyl-CoA. Reaction R03026 (CP970_01505, CP970_13090, CP970_04590), as in step 26 of reaction sequence 1.
10. (S)-3-Hydroxybutanoyl-CoA <=> Acetoacetyl-CoA. Reaction R01975 (CP970_04590), as in step 27 of reaction sequence 1.
11. Acetoacetyl-CoA <=> Acetyl-CoA. Reaction R00238 (CP970_01105, CP970_04595, CP970_04915, CP970_13515, CP970_18370, CP970_25980, CP970_30580, CP970_10045, CP970_30715, CP970_37545), as in step 28 of reaction sequence 1.

Reaction sequence 57 (genes listed for only part of it):
1. Uroporphyrinogen III <=> Precorrin 2. Reaction R03194 (cobA, CP970_18720), as in step 6 of reaction sequence 18.
2. Precorrin 2 <=> Precorrin 3A. Reaction R03948. No gene is listed for this step.
3. Precorrin 3A <=> Precorrin 3B. Precorrin 3A + Oxygen + NADH + H+ <=> Precorrin 3B + NAD+ + H2O (R05217, EC 1.14.13.83). Catalysed by precorrin-3B synthase: CP970_10550.
4. Precorrin 3B <=> Precorrin 4. Reaction R05180. No gene is listed for this step.
5. Precorrin 4 <=> Precorrin 5. S-Adenosyl-L-methionine + Precorrin 4 <=> S-Adenosyl-L-homocysteine + Precorrin 5 (R05181, EC 2.1.1.133). Catalysed by precorrin-4/cobalt-precorrin-4 C11-methyltransferase: cobM (CP970_10510).
6. Precorrin 5 <=> Precorrin 6X. Precorrin 6X + Acetate + S-Adenosyl-L-homocysteine <=> Precorrin 5 + S-Adenosyl-L-methionine + H2O (R05219, EC 2.1.1.152). Catalysed by precorrin-6A synthase: CP970_42745.
7. Precorrin 6X <=> Precorrin 6Y. Precorrin 6Y + NADP+ <=> Precorrin 6X + NADPH + H+ (R05150, EC 1.3.1.54). Catalysed by precorrin-6A/cobalt-precorrin-6A reductase: CP970_10535.
8. Precorrin 6Y <=> Precorrin 8X. 2 S-Adenosyl-L-methionine + Precorrin 6Y <=> 2 S-Adenosyl-L-homocysteine + Precorrin 8X + CO2 (R05149, EC 2.1.1.132). Catalysed by precorrin-6B C5,15-methyltransferase / cobalt-precorrin-6B C5,C15-methyltransferase: CP970_10505, cbiE (CP970_36025).
9. Precorrin 8X <=> Hydrogenobyrinate (R05177, EC 5.4.99.61). Catalysed by precorrin-8X/cobalt-precorrin-8 methylmutase: CP970_10545.
10. Hydrogenobyrinate <=> Hydrogenobyrinate a,c diamide. Hydrogenobyrinate + 2 L-Glutamine + 2 ATP + 2 H2O <=> Hydrogenobyrinate a,c diamide + 2 Orthophosphate + 2 L-Glutamate + 2 ADP (R05224, EC 6.3.5.9). Catalysed by cobyrinic acid a,c-diamide synthase: CP970_33810.
11. Hydrogenobyrinate a,c diamide <=> Cob(II)yrinate a,c diamide. Hydrogenobyrinate a,c diamide + Cobalt ion + ATP + H2O <=> Cob(II)yrinate a,c diamide + Orthophosphate + ADP + H+ (R05227, EC 6.6.1.2). Catalysed by cobaltochelatase CobN: cobN (CP970_10555).

Reaction sequence 58 (genes listed for only part of it):
1. L-Methionine <=> S-Adenosyl-L-methionine. Reaction R00177 (CP970_36485), as in step 1 of reaction sequence 35.
2. S-Adenosyl-L-methionine <=> S-Adenosylmethioninamine. Reaction R00178. No gene is listed for this step.
3. S-Adenosylmethioninamine <=> 5'-Methylthioadenosine. S-Adenosylmethioninamine + Putrescine <=> 5'-Methylthioadenosine + Spermidine (R01920, EC 2.5.1.16). Catalysed by spermidine synthase: CP970_20390.
4. 5'-Methylthioadenosine <=> 5-Methylthio-D-ribose. 5'-Methylthioadenosine + H2O <=> Adenine + 5-Methylthio-D-ribose (R01401, EC 3.2.2.9). Catalysed by adenosylhomocysteine nucleosidase: CP970_15725.
5. 5-Methylthio-D-ribose <=> S-Methyl-5-thio-D-ribose 1-phosphate. Reaction R04143. No gene is listed for this step.
- Alternative to steps 4-5: 5'-Methylthioadenosine <=> S-Methyl-5-thio-D-ribose 1-phosphate. 5'-Methylthioadenosine + Orthophosphate <=> Adenine + S-Methyl-5-thio-D-ribose 1-phosphate (R01402, EC 2.4.2.28). Catalysed by 5'-methylthioadenosine phosphorylase: CP970_25370; purine-nucleoside/S-methyl-5'-thioadenosine phosphorylase / adenosine deaminase: pgeF.
6. S-Methyl-5-thio-D-ribose 1-phosphate <=> S-Methyl-5-thio-D-ribulose 1-phosphate (R04420, EC 5.3.1.23). Catalysed by methylthioribose-1-phosphate isomerase: mtnA (CP970_26515), mtnA (CP970_35345).
7. S-Methyl-5-thio-D-ribulose 1-phosphate <=> 2,3-Diketo-5-methylthiopentyl-1-phosphate. S-Methyl-5-thio-D-ribulose 1-phosphate <=> 2,3-Diketo-5-methylthiopentyl-1-phosphate + H2O (R07392, EC 4.2.1.109). Catalysed by methylthioribulose-1-phosphate dehydratase: mtnB (CP970_35355).
8. 2,3-Diketo-5-methylthiopentyl-1-phosphate <=> 2-Hydroxy-3-keto-5-methylthiopentenyl-1-phosphate. Reaction R07393. No gene is listed for this step.
9. 2-Hydroxy-3-keto-5-methylthiopentenyl-1-phosphate <=> 1,2-Dihydroxy-5-(methylthio)pent-1-en-3-one. Reaction R07394. No gene is listed for this step.
- Alternative to steps 8-9: 2,3-Diketo-5-methylthiopentyl-1-phosphate <=> 1,2-Dihydroxy-5-(methylthio)pent-1-en-3-one. 2,3-Diketo-5-methylthiopentyl-1-phosphate + H2O <=> 1,2-Dihydroxy-5-(methylthio)pent-1-en-3-one + Orthophosphate (R07395, EC 3.1.3.77). Catalysed by enolase-phosphatase E1: mtnC (CP970_35360).
10. 1,2-Dihydroxy-5-(methylthio)pent-1-en-3-one <=> 4-Methylthio-2-oxobutanoic acid. 1,2-Dihydroxy-5-(methylthio)pent-1-en-3-one + Oxygen <=> 4-Methylthio-2-oxobutanoic acid + Formate (R07364, EC 1.13.11.54). Catalysed by 1,2-dihydroxy-3-keto-5-methylthiopentene dioxygenase: CP970_35365.
11. 4-Methylthio-2-oxobutanoic acid => L-Methionine. Reaction R07396 or R12507. No gene is listed for this step.

Reaction sequence 59 (genes listed for only part of it):
1. L-Leucine <=> 4-Methyl-2-oxopentanoate. L-Leucine + 2-Oxoglutarate <=> 4-Methyl-2-oxopentanoate + L-Glutamate (R01090, EC 2.6.1.42). Catalysed by branched-chain amino acid aminotransferase: CP970_12620, CP970_36105, CP970_40300.
2. 4-Methyl-2-oxopentanoate + Enzyme N6-(lipoyl)lysine => [Dihydrolipoyllysine-residue (2-methylpropanoyl)transferase] S-(3-methylbutanoyl)dihydrolipoyllysine. 4-Methyl-2-oxopentanoate + Thiamin diphosphate <=> 3-Methyl-1-hydroxybutyl-ThPP + CO2 (R07601, EC 1.2.4.4). Catalysed by 2-oxoisovalerate dehydrogenase E1 component subunit alpha: pdhA (CP970_20965), pdhA (CP970_21030); 2-oxoisovalerate dehydrogenase E1 component subunit beta: CP970_20960, CP970_21025. Then: 3-Methyl-1-hydroxybutyl-ThPP + Enzyme N6-(lipoyl)lysine <=> [Dihydrolipoyllysine-residue (2-methylpropanoyl)transferase] S-(3-methylbutanoyl)dihydrolipoyllysine + Thiamin diphosphate (R07602, EC 1.2.4.4). Catalysed by 2-oxoisovalerate dehydrogenase E1 component subunit alpha: pdhA; 2-oxoisovalerate dehydrogenase E1 component subunit beta: CP970_20960, CP970_21025.
3. [Dihydrolipoyllysine-residue (2-methylpropanoyl)transferase] S-(3-methylbutanoyl)dihydrolipoyllysine <=> 3-Methylbutanoyl-CoA + Enzyme N6-(dihydrolipoyl)lysine. 3-Methylbutanoyl-CoA + Enzyme N6-(dihydrolipoyl)lysine <=> CoA + [Dihydrolipoyllysine-residue (2-methylpropanoyl)transferase] S-(3-methylbutanoyl)dihydrolipoyllysine (R04097, EC 2.3.1.168). Catalysed by 2-oxoisovalerate dehydrogenase E2 component (dihydrolipoyl transacylase): CP970_20955, CP970_21020.
4. Enzyme N6-(dihydrolipoyl)lysine <=> Enzyme N6-(lipoyl)lysine. Reaction R07618 (lpdA), as in step 6 of reaction sequence 2.
5. From the product of step 3: 3-Methylbutanoyl-CoA <=> 3-Methylcrotonyl-CoA. 3-Methylbutanoyl-CoA + FAD <=> 3-Methylcrotonyl-CoA + FADH2 (R04095, EC 1.3.8.7). Catalysed by acyl-CoA dehydrogenase: CP970_10310, CP970_10730, CP970_34945, CP970_41270, CP970_42825.
6. 3-Methylcrotonyl-CoA <=> 3-Methylglutaconyl-CoA. ATP + 3-Methylcrotonyl-CoA + HCO3- <=> ADP + Orthophosphate + 3-Methylglutaconyl-CoA (R04138, EC 6.4.1.4). Catalysed by 3-methylcrotonyl-CoA carboxylase alpha subunit: CP970_27960; 3-methylcrotonyl-CoA carboxylase beta subunit: CP970_27965.
7. 3-Methylglutaconyl-CoA <=> (S)-3-Hydroxy-3-methylglutaryl-CoA. Reaction R02085. No gene is listed for this step.
8. (S)-3-Hydroxy-3-methylglutaryl-CoA <=> Acetoacetate. (S)-3-Hydroxy-3-methylglutaryl-CoA <=> Acetyl-CoA + Acetoacetate (R01360, EC 4.1.3.4). Catalysed by hydroxymethylglutaryl-CoA lyase: CP970_27955.

Reaction sequence 60 (genes listed for only part of it):
1. D-Ribulose 1,5-bisphosphate <=> 2-Phosphoglycolate + 3-Phospho-D-glycerate. Reaction R03140. No gene is listed for this step.
2. 2-Phosphoglycolate <=> Glycolate. 2-Phosphoglycolate + H2O <=> Glycolate + Orthophosphate (R01334, EC 3.1.3.18). Catalysed by phosphoglycolate phosphatase: CP970_24140, CP970_27520.
3. Glycolate + Oxygen <=> Glyoxylate + Hydrogen peroxide (R00475, EC 1.1.3.15). Catalysed by glycolate dehydrogenase FAD-linked subunit: CP970_27190.
4. Hydrogen peroxide => Oxygen. 2 Hydrogen peroxide <=> Oxygen + 2 H2O (R00009, EC 1.11.1.6). Catalysed by catalase: CP970_08405, CP970_14500, CP970_15410.
5. From the product of step 3: Glyoxylate + L-Glutamate <=> 2-Oxoglutarate + Glycine. Glycine + 2-Oxoglutarate <=> Glyoxylate + L-Glutamate (R00372, EC 2.6.1.44, 2.6.1.-). Catalysed by alanine-glyoxylate transaminase / serine-glyoxylate transaminase / serine-pyruvate transaminase: CP970_39270; 2-aminoadipate transaminase: CP970_18675.
- Alternative to step 5: Glyoxylate <=> Glycine. L-Alanine + Glyoxylate <=> Pyruvate + Glycine (R00369, EC 2.6.1.44, 2.6.1.-). Catalysed by alanine-glyoxylate transaminase / serine-glyoxylate transaminase / serine-pyruvate transaminase: CP970_39270; 2-aminoadipate transaminase: CP970_18675.
6. Glycine <=> L-Serine. 5,10-Methylenetetrahydrofolate + Glycine + H2O <=> Tetrahydrofolate + L-Serine (R00945, EC 2.1.2.1). Catalysed by glycine hydroxymethyltransferase: CP970_12985, CP970_13690, CP970_16580.
7. L-Serine + Glyoxylate <=> Hydroxypyruvate + Glycine (R00588, EC 2.6.1.45). Catalysed by alanine-glyoxylate transaminase / serine-glyoxylate transaminase / serine-pyruvate transaminase: CP970_39270.
8. Hydroxypyruvate <=> D-Glycerate. Reaction R01388 or R01392. No gene is listed for this step.
9. D-Glycerate <=> 3-Phospho-D-glycerate. Reaction R01514. No gene is listed for this step.
10. From the product of step 7: Glycine <=> Ammonia. Reaction R01221 (gcvP, CP970_00180, CP970_00175, lpdA, gcvT, gcvH), as in step 4 of reaction sequence 37.

Reaction sequence 61 (genes listed for only part of it):
1. Phenylacetic acid <=> Phenylacetyl-CoA. ATP + Phenylacetic acid + CoA <=> AMP + Diphosphate + Phenylacetyl-CoA (R02539, EC 6.2.1.30). Catalysed by phenylacetate-CoA ligase: paaF (CP970_01150).
2. Phenylacetyl-CoA <=> 2-(1,2-Epoxy-1,2-dihydrophenyl)acetyl-CoA. Phenylacetyl-CoA + Oxygen + NADPH + H+ <=> 2-(1,2-Epoxy-1,2-dihydrophenyl)acetyl-CoA + H2O + NADP+ (R09838, EC 1.14.13.149). Catalysed by ring-1,2-phenylacetyl-CoA epoxidase subunit PaaA: CP970_21070; ring-1,2-phenylacetyl-CoA epoxidase subunit PaaB: CP970_21075; ring-1,2-phenylacetyl-CoA epoxidase subunit PaaC: paaI (CP970_21080); ring-1,2-phenylacetyl-CoA epoxidase subunit PaaD: paaJ (CP970_21085); ring-1,2-phenylacetyl-CoA epoxidase subunit PaaE: CP970_21090.
3. 2-(1,2-Epoxy-1,2-dihydrophenyl)acetyl-CoA <=> 2-Oxepin-2(3H)-ylideneacetyl-CoA (R09837, EC 5.3.3.18). Catalysed by 2-(1,2-epoxy-1,2-dihydrophenyl)acetyl-CoA isomerase: CP970_14910, CP970_24595.
4. 2-Oxepin-2(3H)-ylideneacetyl-CoA <=> 3-Oxo-5,6-dehydrosuberyl-CoA semialdehyde. Reaction R09836. No gene is listed for this step.
5. 3-Oxo-5,6-dehydrosuberyl-CoA semialdehyde <=> 3-Oxo-5,6-dehydrosuberyl-CoA. Reaction R09820. No gene is listed for this step.
6. 3-Oxo-5,6-dehydrosuberyl-CoA <=> 5-Carboxy-2-pentenoyl-CoA. 3-Oxo-5,6-dehydrosuberyl-CoA + CoA <=> 5-Carboxy-2-pentenoyl-CoA + Acetyl-CoA (R09839, EC 2.3.1.223). Catalysed by 2-(1,2-epoxy-1,2-dihydrophenyl)acetyl-CoA isomerase: CP970_14910, CP970_24595.
7. 5-Carboxy-2-pentenoyl-CoA <=> (3S)-3-Hydroxyadipyl-CoA. 5-Carboxy-2-pentenoyl-CoA + H2O <=> (3S)-3-Hydroxyadipyl-CoA (R06942, EC 4.2.1.17). Catalysed by enoyl-CoA hydratase: CP970_01505, CP970_13090; 3-hydroxyacyl-CoA dehydrogenase / enoyl-CoA hydratase / 3-hydroxybutyryl-CoA epimerase: CP970_04590.
8. (3S)-3-Hydroxyadipyl-CoA <=> 3-Oxoadipyl-CoA. (3S)-3-Hydroxyadipyl-CoA + NAD+ <=> 3-Oxoadipyl-CoA + NADH + H+ (R06941, EC 1.1.1.157, 1.1.1.35). Catalysed by 3-hydroxybutyryl-CoA dehydrogenase: CP970_06730, CP970_13590, CP970_21045, CP970_35775; 3-hydroxyacyl-CoA dehydrogenase / enoyl-CoA hydratase / 3-hydroxybutyryl-CoA epimerase: CP970_04590.
9. 3-Oxoadipyl-CoA <=> Succinyl-CoA. Succinyl-CoA + Acetyl-CoA <=> CoA + 3-Oxoadipyl-CoA (R00829, EC 2.3.1.16). Catalysed by acetyl-CoA acyltransferase: CP970_04915, CP970_30580, CP970_10045, CP970_30715, CP970_37545.

Reaction sequence 62 (genes listed for only part of it):
1. Phosphoenolpyruvate + D-Erythrose 4-phosphate <=> 2-Dehydro-3-deoxy-D-arabino-heptonate 7-phosphate. Phosphoenolpyruvate + D-Erythrose 4-phosphate + H2O <=> 2-Dehydro-3-deoxy-D-arabino-heptonate 7-phosphate + Orthophosphate (R01826, EC 2.5.1.54). Catalysed by 3-deoxy-7-phosphoheptulonate synthase: CP970_32085; 3-deoxy-7-phosphoheptulonate synthase: aroF (CP970_03190).
2. 2-Dehydro-3-deoxy-D-arabino-heptonate 7-phosphate <=> 3-Dehydroquinate. 2-Dehydro-3-deoxy-D-arabino-heptonate 7-phosphate <=> 3-Dehydroquinate + Orthophosphate (R03083, EC 4.2.3.4). Catalysed by 3-dehydroquinate synthase: CP970_06670, CP970_36395.
3. 3-Dehydroquinate <=> 3-Dehydroshikimate. 3-Dehydroquinate <=> 3-Dehydroshikimate + H2O (R03084, EC 4.2.1.10). Catalysed by 3-dehydroquinate dehydratase II: aroQ (CP970_33125).
4. 3-Dehydroshikimate <=> Shikimate. Reaction R02413. No gene is listed for this step.
5. Shikimate <=> Shikimate 3-phosphate. ATP + Shikimate <=> ADP + Shikimate 3-phosphate (R02412, EC 2.7.1.71). Catalysed by shikimate kinase: CP970_36390.
6. Shikimate 3-phosphate <=> 5-O-(1-Carboxyvinyl)-3-phosphoshikimate. Phosphoenolpyruvate + Shikimate 3-phosphate <=> Orthophosphate + 5-O-(1-Carboxyvinyl)-3-phosphoshikimate (R03460, EC 2.5.1.19). Catalysed by 3-phosphoshikimate 1-carboxyvinyltransferase: aroA (CP970_00925), aroA (CP970_14470).
7. 5-O-(1-Carboxyvinyl)-3-phosphoshikimate <=> Chorismate. 5-O-(1-Carboxyvinyl)-3-phosphoshikimate <=> Chorismate + Orthophosphate (R01714, EC 4.2.3.5). Catalysed by chorismate synthase: aroC (CP970_36385).

Reaction sequence 63:
1. Chorismate <=> Anthranilate. Chorismate + Ammonia <=> Anthranilate + Pyruvate + H2O (R00985, EC 4.1.3.27). Catalysed by anthranilate synthase component I: CP970_32485. Alternatively: Chorismate + L-Glutamine <=> Anthranilate + Pyruvate + L-Glutamate (R00986, EC 4.1.3.27). Catalysed by anthranilate synthase component I: CP970_32485.
2. Anthranilate <=> N-(5-Phospho-D-ribosyl)anthranilate. N-(5-Phospho-D-ribosyl)anthranilate + Diphosphate <=> Anthranilate + 5-Phospho-alpha-D-ribose 1-diphosphate (R01073, EC 2.4.2.18). Catalysed by anthranilate phosphoribosyltransferase: trpD (CP970_31920).
3. N-(5-Phospho-D-ribosyl)anthranilate <=> 1-(2-Carboxyphenylamino)-1-deoxy-D-ribulose 5-phosphate (R03509, EC 5.3.1.24). Catalysed by phosphoribosyl isomerase A: priA.
4. 1-(2-Carboxyphenylamino)-1-deoxy-D-ribulose 5-phosphate <=> Indoleglycerol phosphate. 1-(2-Carboxyphenylamino)-1-deoxy-D-ribulose 5-phosphate <=> Indoleglycerol phosphate + CO2 + H2O (R03508, EC 4.1.1.48). Catalysed by indole-3-glycerol phosphate synthase: trpC (CP970_32505).
5. Indoleglycerol phosphate <=> L-Tryptophan. L-Serine + Indoleglycerol phosphate <=> L-Tryptophan + D-Glyceraldehyde 3-phosphate + H2O (R02722, EC 4.2.1.20). Catalysed by tryptophan synthase alpha chain: CP970_32515; tryptophan synthase beta chain: trpB (CP970_32510).

Reaction sequence 64:
1. L-Glutamine <=> Carbamoyl phosphate. Reaction R00575 (CP970_36450, CP970_36445), as in step 2 of reaction sequence 26.
2. Carbamoyl phosphate <=> N-Carbamoyl-L-aspartate. Carbamoyl phosphate + L-Aspartate <=> Orthophosphate + N-Carbamoyl-L-aspartate (R01397, EC 2.1.3.2). Catalysed by aspartate carbamoyltransferase catalytic subunit: CP970_36430.
3. N-Carbamoyl-L-aspartate <=> (S)-Dihydroorotate. (S)-Dihydroorotate + H2O <=> N-Carbamoyl-L-aspartate (R01993, EC 3.5.2.3). Catalysed by dihydroorotase: CP970_36435.
4. (S)-Dihydroorotate <=> Orotate. (S)-Dihydroorotate + Quinone <=> Orotate + Hydroquinone (R01868, EC 1.3.5.2). Catalysed by dihydroorotate dehydrogenase: CP970_36455.
5. Orotate + 5-Phospho-alpha-D-ribose 1-diphosphate <=> Orotidine 5'-phosphate. Orotidine 5'-phosphate + Diphosphate <=> Orotate + 5-Phospho-alpha-D-ribose 1-diphosphate (R01870, EC 2.4.2.10). Catalysed by orotate phosphoribosyltransferase: CP970_20375.
6. Orotidine 5'-phosphate <=> UMP. Orotidine 5'-phosphate <=> UMP + CO2 (R00965, EC 4.1.1.23). Catalysed by orotidine-5'-phosphate decarboxylase: pyrF (CP970_36460).

Reaction sequence 65:
1. 5-Amino-6-(1-D-ribitylamino)uracil <=> 5-Amino-5-(4-hydroxybenzyl)-6-(D-ribitylimino)-5,6-dihydrouracil. 5-Amino-6-(1-D-ribitylamino)uracil + L-Tyrosine + S-Adenosyl-L-methionine <=> 5-Amino-5-(4-hydroxybenzyl)-6-(D-ribitylimino)-5,6-dihydrouracil + Iminoglycine + L-Methionine + 5'-Deoxyadenosine (R12161, EC 2.5.1.147). Catalysed by FO synthase: CP970_24850.
2. 5-Amino-5-(4-hydroxybenzyl)-6-(D-ribitylimino)-5,6-dihydrouracil <=> 7,8-Didemethyl-8-hydroxy-5-deazariboflavin. 5-Amino-5-(4-hydroxybenzyl)-6-(D-ribitylimino)-5,6-dihydrouracil + S-Adenosyl-L-methionine <=> 7,8-Didemethyl-8-hydroxy-5-deazariboflavin + Ammonia + L-Methionine + 5'-Deoxyadenosine (R12162, EC 4.3.1.32). Catalysed by FO synthase: CP970_24850.
3. New starting compound: (2S)-2-Phospholactate <=> (2S)-Lactyl-2-diphospho-5'-guanosine. (2S)-2-Phospholactate + GTP <=> (2S)-Lactyl-2-diphospho-5'-guanosine + Diphosphate (R09397, EC 2.7.7.68). Catalysed by 2-phospho-L-lactate/phosphoenolpyruvate guanylyltransferase: cofC (CP970_12385).
4. (2S)-Lactyl-2-diphospho-5'-guanosine + 7,8-Didemethyl-8-hydroxy-5-deazariboflavin <=> Coenzyme F420-0. 7,8-Didemethyl-8-hydroxy-5-deazariboflavin + (2S)-Lactyl-2-diphospho-5'-guanosine <=> Coenzyme F420-0 + GMP (R09398, EC 2.7.8.28). Catalysed by LPPG:FO 2-phospho-L-lactate transferase: CP970_26370.
5. Coenzyme F420-0 <=> Coenzyme F420-1. Coenzyme F420-0 + GTP + L-Glutamate <=> Coenzyme F420-1 + GDP + Orthophosphate (R09399, EC 6.3.2.31). Catalysed by dehydro coenzyme F420 reductase / coenzyme F420-0:L-glutamate ligase / coenzyme F420-1:gamma-L-glutamate ligase: CP970_26365.
6. Coenzyme F420-1 <=> Coenzyme F420. Coenzyme F420-1 + GTP + L-Glutamate <=> Coenzyme F420 + GDP + Orthophosphate (R09400, EC 6.3.2.34). Catalysed by dehydro coenzyme F420 reductase / coenzyme F420-0:L-glutamate ligase / coenzyme F420-1:gamma-L-glutamate ligase: CP970_26365.

Reaction sequence 66 (genes listed for only part of it):
1. L-Tryptophan <=> L-Formylkynurenine. L-Tryptophan + Oxygen <=> L-Formylkynurenine (R00678, EC 1.13.11.11). Catalysed by tryptophan 2,3-dioxygenase: CP970_20350.
2. L-Formylkynurenine <=> L-Kynurenine. Reaction R01959. No gene is listed for this step.
3. L-Kynurenine <=> 3-Hydroxy-L-kynurenine. Reaction R01960. No gene is listed for this step.
4. 3-Hydroxy-L-kynurenine <=> 3-Hydroxyanthranilate. 3-Hydroxy-L-kynurenine + H2O <=> 3-Hydroxyanthranilate + L-Alanine (R02668, EC 3.7.1.3). Catalysed by kynureninase: kynU (CP970_20345).
5. 3-Hydroxyanthranilate <=> 2-Amino-3-carboxymuconate semialdehyde. Reaction R02665. No gene is listed for this step.
6. 2-Amino-3-carboxymuconate semialdehyde <=> Quinolinate. Quinolinate + H2O <=> 2-Amino-3-carboxymuconate semialdehyde (R04293). Non-enzymatic.
7. Quinolinate <=> Nicotinate D-ribonucleotide. Reaction R03348 (CP970_19035), as in step 3 of reaction sequence 16.
8. Nicotinate D-ribonucleotide <=> Deamino-NAD+. Reaction R03005 (CP970_29075), as in step 4 of reaction sequence 16.
9. Deamino-NAD+ <=> NAD+. Reaction R00189 (CP970_06580), as in step 5 of reaction sequence 16. Alternatively: Reaction R00257 (CP970_31230), as in step 5 of reaction sequence 16.

Reaction sequence 67 (genes listed for only part of it):
1. Sulfur-carrier protein <=> Adenylyl-[sulfur-carrier protein]. Reaction R07459. No gene is listed for this step.
2. Adenylyl-[sulfur-carrier protein] <=> Thiocarboxy-[sulfur-carrier protein]. Reaction R07461. No gene is listed for this step.
3. New starting compound: Glycine <=> Iminoglycine. Glycine + Oxygen <=> Iminoglycine + Hydrogen peroxide (R07463, EC 1.4.3.19). Catalysed by glycine oxidase: thiO (CP970_32130).
4. 1-Deoxy-D-xylulose 5-phosphate + Iminoglycine + Thiocarboxy-[sulfur-carrier protein] <=> 2-[(2R,5Z)-2-Carboxy-4-methylthiazol-5(2H)-ylidene]ethyl phosphate. 1-Deoxy-D-xylulose 5-phosphate + Iminoglycine + Thiocarboxy-[sulfur-carrier protein] <=> 2-[(2R,5Z)-2-Carboxy-4-methylthiazol-5(2H)-ylidene]ethyl phosphate + Sulfur-carrier protein + 2 H2O (R10247, EC 2.8.1.10). Catalysed by thiazole synthase: CP970_32120.
5. 2-[(2R,5Z)-2-Carboxy-4-methylthiazol-5(2H)-ylidene]ethyl phosphate <=> 2-(2-Carboxy-4-methylthiazol-5-yl)ethyl phosphate. Reaction R09977. No gene is listed for this step.
6. New starting compound: Aminoimidazole ribotide <=> 4-Amino-2-methyl-5-(phosphooxymethyl)pyrimidine. Aminoimidazole ribotide + S-Adenosyl-L-methionine <=> 4-Amino-2-methyl-5-(phosphooxymethyl)pyrimidine + 5'-Deoxyadenosine + L-Methionine + Formate + CO (R03472, EC 4.1.99.17). Catalysed by phosphomethylpyrimidine synthase: thiC (CP970_21700).
7. 4-Amino-2-methyl-5-(phosphooxymethyl)pyrimidine <=> 4-Amino-5-hydroxymethyl-2-methylpyrimidine diphosphate. ATP + 4-Amino-2-methyl-5-(phosphooxymethyl)pyrimidine <=> ADP + 4-Amino-5-hydroxymethyl-2-methylpyrimidine diphosphate (R04509, EC 2.7.4.7). Catalysed by hydroxymethylpyrimidine/phosphomethylpyrimidine kinase: thiD (CP970_12350).
8. 4-Amino-5-hydroxymethyl-2-methylpyrimidine diphosphate + 2-(2-Carboxy-4-methylthiazol-5-yl)ethyl phosphate <=> Thiamin monophosphate. 4-Amino-5-hydroxymethyl-2-methylpyrimidine diphosphate + 2-(2-Carboxy-4-methylthiazol-5-yl)ethyl phosphate <=> Thiamin monophosphate + Diphosphate + CO2 (R10712, EC 2.5.1.3). Catalysed by thiamine-phosphate pyrophosphorylase: CP970_32145.
9. Thiamin monophosphate <=> Thiamin diphosphate. ATP + Thiamin monophosphate <=> ADP + Thiamin diphosphate (R00617, EC 2.7.4.16). Catalysed by thiamine-monophosphate kinase: CP970_12355.

Reaction sequence 68 (genes listed for only part of it):
1. Chorismate <=> 4-Hydroxybenzoate. Reaction R01302. No gene is listed for this step.
2. 4-Hydroxybenzoate + all-trans-Polyprenyl diphosphate <=> 4-Hydroxy-3-polyprenylbenzoate. all-trans-Polyprenyl diphosphate + 4-Hydroxybenzoate <=> 4-Hydroxy-3-polyprenylbenzoate + Diphosphate (R05000, EC 2.5.1.39). Catalysed by 4-hydroxybenzoate polyprenyltransferase: CP970_02505, CP970_18430.
3. 4-Hydroxy-3-polyprenylbenzoate <=> 2-Polyprenylphenol. 2-Polyprenylphenol + CO2 <=> 4-Hydroxy-3-polyprenylbenzoate (R04985, EC 4.1.1.98). Catalysed by 4-hydroxy-3-polyprenylbenzoate decarboxylase: CP970_18435; flavin prenyltransferase: CP970_18425.
4. 2-Polyprenylphenol <=> 2-Polyprenyl-6-hydroxyphenol. Reaction R08768. No gene is listed for this step.
5. 2-Polyprenyl-6-hydroxyphenol <=> 2-Polyprenyl-6-methoxyphenol. 2-Polyprenyl-6-hydroxyphenol + S-Adenosyl-L-methionine <=> 2-Polyprenyl-6-methoxyphenol + S-Adenosyl-L-homocysteine (R08769, EC 2.1.1.222). Catalysed by 2-polyprenyl-6-hydroxyphenyl methylase / 3-demethylubiquinone-9 3-methyltransferase: CP970_42850.
6. 2-Polyprenyl-6-methoxyphenol <=> 2-Methoxy-6-all-trans-polyprenyl-1,4-benzoquinol. Reaction R12658. No gene is listed for this step.
7. 2-Methoxy-6-all-trans-polyprenyl-1,4-benzoquinol <=> 5-Methoxy-2-methyl-3-(all-trans-polyprenyl)benzene-1,4-diol. S-Adenosyl-L-methionine + 2-Methoxy-6-all-trans-polyprenyl-1,4-benzoquinol <=> S-Adenosyl-L-homocysteine + 5-Methoxy-2-methyl-3-(all-trans-polyprenyl)benzene-1,4-diol (R09737, EC 2.1.1.201). Catalysed by demethylmenaquinone methyltransferase / 2-methoxy-6-polyprenyl-1,4-benzoquinol methylase: CP970_17925.
8. 5-Methoxy-2-methyl-3-(all-trans-polyprenyl)benzene-1,4-diol <=> 3-Demethylubiquinol. Reaction R12067. No gene is listed for this step.
9. 3-Demethylubiquinol <=> Ubiquinol. S-Adenosyl-L-methionine + 3-Demethylubiquinol <=> S-Adenosyl-L-homocysteine + Ubiquinol (R12657, EC 2.1.1.64). Catalysed by 2-polyprenyl-6-hydroxyphenyl methylase / 3-demethylubiquinone-9 3-methyltransferase: CP970_42850.

Reaction sequence 69:
1. L-Valine <=> 3-Methyl-2-oxobutanoic acid. Reaction R01214 (CP970_12620, CP970_36105, CP970_40300), as in step 5 of reaction sequence 4.
2. 3-Methyl-2-oxobutanoic acid <=> 2-Dehydropantoate. 5,10-Methylenetetrahydrofolate + 3-Methyl-2-oxobutanoic acid + H2O <=> Tetrahydrofolate + 2-Dehydropantoate (R01226, EC 2.1.2.11). Catalysed by 3-methyl-2-oxobutanoate hydroxymethyltransferase: panB (CP970_31205).
3. 2-Dehydropantoate <=> (R)-Pantoate. (R)-Pantoate + NADP+ <=> 2-Dehydropantoate + NADPH + H+ (R02472, EC 1.1.1.169). Catalysed by 2-dehydropantoate 2-reductase: CP970_05505.
4. New starting compound: L-Aspartate <=> beta-Alanine. L-Aspartate <=> beta-Alanine + CO2 (R00489, EC 4.1.1.15). Catalysed by glutamate decarboxylase: CP970_00675.

Name of this pathway: Metabolic pathways - Streptomyces kanamyceticus
KEGG pathway ska01100
